One subsystem of KBase model GCF_000354175.2, a genome-scale metabolic model of Vibrio alginolyticus NBRC 15630 = ATCC 17749: 4 reactions and 5 genes.
The model file names no subsystems; reactions are grouped by the subsystem or pathway that their identifiers have in BiGG, VMH, KEGG or MetaCyc, so a group may be only a fragment of its pathway.

reaction | equation | compartment | EC | gene rule | PMID
Biotin sulfoxide reductase | NADPH + H+ + d-biotin d-sulfoxide <=> H2O + NADP + BIOT | cytosol | - | N646_RS17660 | -
6-Carboxyhexanoyl-CoA:L-alanine C-carboxyhexanoyltransferase (decarboxylating) | L-Alanine + H+ + Pimeloyl-CoA => CoA + CO2 + 8-Amino-7-oxononanoate | cytosol | 2.3.1.47 | N646_RS00805 | -
S-Adenosyl-L-methionine:8-amino-7-oxononanoate aminotransferase | S-Adenosyl-L-methionine + 8-Amino-7-oxononanoate <=> 7-8-Diaminononanoate + S-Adenosyl-4-methylthio-2-oxobutanoate | cytosol | 2.6.1.62 | N646_RS00795 and N646_RS13835 | -
7,8-Diaminononanoate:carbon-dioxide cyclo-ligase | ATP + CO2 + 7-8-Diaminononanoate => ADP + Phosphate + 3 H+ + Dethiobiotin | cytosol | 6.3.3.3 | N646_RS00815 | -

Genes: N646_RS00795, N646_RS13835, N646_RS00815, N646_RS17660, N646_RS00805

Subsystem: Biotin metabolism